NP_bin_50_pep (JianfengLiu1/Biohydrogen_GEMs_iMeta): Pyrimidine metabolism
Organism: an organism or community that the file does not name
3 reactions and 2 genes.
The model file names no subsystems; reactions are grouped by the subsystem or pathway that their identifiers have in BiGG, VMH, KEGG or MetaCyc, so a group may be only a fragment of its pathway.

reaction | equation | compartment | EC | gene rule | PMID
DCMPDA: DCMP deaminase | DCMP + H2O + H+ → DUMP + Ammonium | cytosol | 3.5.4.12 | NP_bin_50_GM000204 | -
TMDS3: Thymidylate synthase (FAD dependent) | DUMP + H+ + 5,10-Methylenetetrahydrofolate + Nicotinamide adenine dinucleotide phosphate - reduced → DTMP + Nicotinamide adenine dinucleotide phosphate + 5,6,7,8-Tetrahydrofolate | cytosol | 2.1.1.148 | NP_bin_50_GM000547 | -
DUTCP: DUTP:cytidine 5'-phosphotransferase | Cytidine + DUTP ⇌ CMP + DUDP + H+ | cytosol | 2.7.1.48 | - | -

Genes: NP_bin_50_GM000204, NP_bin_50_GM000547